ARGININE AND PROLINE METABOLISM in an organism or community that the file does not name
Subsystem of R_reduced_model_CF_WT_P4_Bio143 (LewisLabUCSD/iCHO3K), a genome-scale metabolic model of an organism or community that the file does not name. It holds 42 reactions and 32 genes.

1. adenosylmethionine decarboxylase (ADMDC), EC 4.1.1.50
   H+ + s-adenosyl-l-methionine => s-adenosylmethioninamine + co2  (cytosol)
   Genes: Amd1 or LOC100769515

2. arginine decarboxylase (m) (ARGDCm), EC 4.1.1.19
   H+ + l-argininium(1+) => agmatine + co2  (mitochondrion)
   Genes: Azin2

3. agmatinase (m) (AGMTm), EC 3.5.3.11
   h2o + agmatine => putrescine + urea ch4n2o  (mitochondrion)
   Genes: Agmat

4. L-glutamate 5-semialdehyde dehydratase, reversible (G5SADr)
   l-glutamate 5-semialdehyde <=> H+ + h2o + 1-pyrroline-5-carboxylate  (cytosol)

5. pyrroline-5-carboxylate reductase (P5CR), EC 1.5.1.2
   2 H+ + 1-pyrroline-5-carboxylate + NADPH => NADP+ + l-proline  (cytosol)
   Genes: Pycr2 or Pycr3

6. L-Proline, 2-Oxoglutarate:Oxygen Oxidoreductase (4-Hydroxylating) (HMR_4776)
   o2 + 2-oxoglutarate + l-proline => co2 + trans 4 hydroxy l proline c5h9no3 + succinate  (cytosol)
   Genes: P4ha2 or P4ha1 or P4ha3

7. trans-4-Hydroxy-L-proline:NAD+ 5-oxidoreductase Arginine and proline metabolism EC:1.5.1.2 (r0615)
   NAD+ + trans 4 hydroxy l proline c5h9no3 <=> 2 H+ + NADH + l 1 pyrroline 3 hydroxy 5 carboxylate c5h6no3  (cytosol)
   Genes: Pycr2 or Pycr1

8. GapFill-R04444
   2 h2o + NAD+ + l 1 pyrroline 3 hydroxy 5 carboxylate c5h6no3 <=> H+ + NADH + erythro-4-hydroxy-l-glutamate(1-)  (cytosol)
   Genes: Aldh4a1

9. GapFill-R04445
   2 h2o + l 1 pyrroline 3 hydroxy 5 carboxylate c5h6no3 + NADP+ <=> H+ + erythro-4-hydroxy-l-glutamate(1-) + NADPH  (cytosol)
   Genes: Aldh4a1

10. trans-4-Hydroxy-L-proline:NADP+ 5-oxidoreductase Arginine and proline metabolism EC:1.5.1.2 (r0617)
   NADP+ + trans 4 hydroxy l proline c5h9no3 <=> 2 H+ + l 1 pyrroline 3 hydroxy 5 carboxylate c5h6no3 + NADPH  (cytosol)
   Genes: Pycr2 or Pycr1

11. L-ProlineNAD+ 5-oxidoreductase (PRO1x), EC 1.5.1.2, 1.5.99.8
   l-proline + ubiquinone-10 => H+ + 1-pyrroline-5-carboxylate + ubiquinol-10  (cytosol)
   Genes: Prodh2

12. Proline dehydrogenase (PROD2), EC 1.5.-.-, 1.5.99.8
   l-proline + FAD => H+ + 1-pyrroline-5-carboxylate + FADH2  (cytosol)
   Genes: Prodh2

13. GAUGE-R10107
   l-argininium(1+) + H+ + NADH + o2 <=> h2o + NAD+ + n-(omega)-hydroxyarginine  (cytosol)

14. Nitric Oxide Synthase (NO forming) (NOS2), EC 1.14.13.39
   2 o2 + NADPH + 2 n-(omega)-hydroxyarginine => 2 l-citrulline + H+ + 2 h2o + NADP+ + 2 nitric oxide  (cytosol)
   Genes: Nos1 or Nos2 or Nos3

15. L-Ornithine Carboxy-Lyase (Putrescine-Forming) (HMR_4422)
   H+ + ornithine => co2 + putrescine  (extracellular space)
   Genes: Odc1

16. 5'-methylthioadenosine phosphorylase (MTAP), EC 2.4.2.28
   phosphate + 5-methylthioadenosine => 5-methylthio-5-deoxy-d-ribose 1-phosphate + adenine  (cytosol)
   Genes: Mtap

17. 5-methylthioribose-1-phosphate isomerase (MTRI), EC 5.3.1.23
   5-methylthio-5-deoxy-d-ribose 1-phosphate <=> 5-methylthio-5-deoxy-d-ribulose 1-phosphate  (cytosol)
   Genes: Mri1

18. 5-Methylthio-5-deoxy-D-ribulose 1-phosphate dehydratase (MDRPD), EC 4.2.1.109
   5-methylthio-5-deoxy-d-ribulose 1-phosphate => h2o + 2,3-diketo-5-methylthio-1-phosphopentane  (cytosol)
   Genes: Apip

19. Enolase-phosphatase E1 (ENOPH), EC 3.1.3.77
   h2o + 2,3-diketo-5-methylthio-1-phosphopentane => H+ + 1,2-dihydroxy-5-(methylthio)pent-1-en-3-one + phosphate  (cytosol)
   Genes: Enoph1

20. 1;2-dihydroxy-3-keto-5-methylthiopentene dioxygenase (ARD), EC 1.13.11.54
   o2 + 1,2-dihydroxy-5-(methylthio)pent-1-en-3-one => H+ + 2-keto-4-methylthiobutyrate + formate  (cytosol)
   Genes: Adi1 or LOC100754671

21. 2-keto-4-methylthiobutyrate transamination (UNK2)
   2 H+ + l-glutamine + 2-keto-4-methylthiobutyrate => l-glutamate(1-) + l-methionine  (cytosol)

22. 2-keto-4-methylthiobutyrate transamination (UNK3), EC 2.6.1.5, 2.6.1.57
   l-glutamate(1-) + 2-keto-4-methylthiobutyrate => 2-oxoglutarate + l-methionine  (cytosol)

23. Nitric Oxide Synthase (intermediate forming) (NOS1), EC 1.14.13.39
   l-argininium(1+) + H+ + o2 + NADPH => h2o + NADP+ + n-(omega)-hydroxyarginine  (cytosol)
   Genes: Nos1 or Nos2 or Nos3

24. Putrescine:oxygen oxidoreductase (deaminating) (PTRCOX1), EC 1.4.3.10, 1.4.3.22, 1.4.3.6
   h2o + o2 + putrescine => ammonium + hydrogen peroxide + 4-aminobutanal  (cytosol)
   Genes: LOC100771382 or Aoc3 or Aoc2 or LOC100763954

25. L-Arginine, NADPH:Oxygen Oxidoreductase (Nitric-Oxide-Forming) (r0145)
   2 l-argininium(1+) + 4 o2 + 3 NADPH => 2 l-citrulline + 4 h2o + 3 NADP+ + 2 nitric oxide  (cytosol)
   Genes: Nos2 or Nos1 or Nos3

26. Spermine oxidase (SMOX)
   h2o + o2 + spermine c10h30n4 => hydrogen peroxide + spermidine + beta-aminopropion aldehyde  (cytosol)
   Genes: Smox

27. Spermidine acetyltransferase (RE1234C)
   acetyl-coa + spermidine => H+ + CoA + n1-acetylspermidine  (cytosol)
   Genes: Sat2 or Sat1

28. L-glutamate 5-semialdehyde dehydratase, reversible, mitochondrial (G5SADrm)
   l-glutamate 5-semialdehyde => h2o + H+ + 1-pyrroline-5-carboxylate  (mitochondrion)

29. pyrroline-5-carboxylate reductase (m) (P5CRm), EC 1.5.1.2
   2 H+ + NADPH + 1-pyrroline-5-carboxylate => l-proline + NADP+  (mitochondrion)
   Genes: Pycr1 or Pycr2

30. L-Proline, 2-Oxoglutarate:Oxygen Oxidoreductase (4-Hydroxylating) (HMR_4777)
   2-oxoglutarate + o2 + l-proline => co2 + trans 4 hydroxy l proline c5h9no3 + succinate  (mitochondrion)
   Genes: P4ha2 or P4ha1 or P4ha3

31. trans-4-Hydroxy-L-proline:NAD+ 5-oxidoreductase Arginine and proline metabolism EC:1.5.1.2 (HPROxm), EC 1.5.1.12
   NAD+ + trans 4 hydroxy l proline c5h9no3 <=> 2 H+ + NADH + l 1 pyrroline 3 hydroxy 5 carboxylate c5h6no3  (mitochondrion)
   Genes: Pycr1 or Pycr2

32. trans-4-Hydroxy-L-proline:NAD+ 5-oxidoreductase Arginine and proline metabolism EC:1.5.1.2 (HPROym), EC 1.5.1.12
   trans 4 hydroxy l proline c5h9no3 + NADP+ <=> 2 H+ + l 1 pyrroline 3 hydroxy 5 carboxylate c5h6no3 + NADPH  (mitochondrion)
   Genes: Pycr1 or Pycr2

33. L-1-pyrroline-3-hydroxy-5-carboxylate dehydrogenase (PHCDm), EC 1.2.1.88, 1.5.1, 1.5.1.12
   2 h2o + NAD+ + l 1 pyrroline 3 hydroxy 5 carboxylate c5h6no3 => H+ + l erythro 4 hydroxyglutamate c5h8no5 + NADH  (mitochondrion)
   Genes: Aldh4a1

34. L-4-hydroxyglutamate semialdehyde dehydrogenase, mitochondrial (4HGLSDm), EC 1.2.1, 1.2.1.88
   h2o + l 4 hydroxyglutamate semialdehyde c5h9no4 + NAD+ <=> 2 H+ + l erythro 4 hydroxyglutamate c5h8no5 + NADH  (mitochondrion)
   Genes: Aldh4a1

35. L-erythro-4-Hydroxyglutamate:2-oxoglutarate aminotransferase 2, mitochondrial (EHGLAT2m)
   oxaloacetate + l erythro 4 hydroxyglutamate c5h8no5 => l-aspartate(1-) + 4 hydroxy 2 oxoglutarate c5h4o6  (mitochondrion)
   Genes: Got2

36. 2-dehydro-3-deoxy-phosphogluconate aldolase, mitochondrial (DDPGAm), EC 4.1.3.16, 4.1.3.42
   4 hydroxy 2 oxoglutarate c5h4o6 <=> glyoxylate + pyruvate  (mitochondrion)
   Genes: Hoga1

37. L-erythro-4-Hydroxyglutamate:2-oxoglutarate aminotransferase, mitochondrial (EHGLATm), EC 2.6.1.23
   2-oxoglutarate + l erythro 4 hydroxyglutamate c5h8no5 => l-glutamate(1-) + 4 hydroxy 2 oxoglutarate c5h4o6  (mitochondrion)
   Genes: Got2

38. L-1-Pyrroline-3-hydroxy-5-carboxylate:NADP+ oxidoreductase Arginine and proline metabolism EC:1.5.1.12 (r0686), EC 1.2.1.88
   2 h2o + l 1 pyrroline 3 hydroxy 5 carboxylate c5h6no3 + NADP+ <=> H+ + l erythro 4 hydroxyglutamate c5h8no5 + NADPH  (mitochondrion)
   Genes: Aldh4a1

39. L-1-Pyrroline-3-hydroxy-5-carboxylate spontaneous conversion to L-4-Hydroxyglutamate semialdehyde, mitochondrial (PHCHGSm)
   h2o + H+ + l 1 pyrroline 3 hydroxy 5 carboxylate c5h6no3 <=> l 4 hydroxyglutamate semialdehyde c5h9no4  (mitochondrion)

40. proline oxidase (NAD), mitochondrial (PRO1xm), EC 1.5.1.2, 1.5.99.8
   l-proline + ubiquinone-10 => H+ + 1-pyrroline-5-carboxylate + ubiquinol-10  (mitochondrion)
   Genes: Prodh or Prodh2

41. pyrroline-5-carboxylate reductase (m) (P5CRxm), EC 1.5.1.2, 1.5.99.8
   2 H+ + NADH + 1-pyrroline-5-carboxylate => NAD+ + l-proline  (mitochondrion)
   Genes: Pycr1 or Pycr2

42. Proline dehydrogenase (m) (PROD2m), EC 1.5.-.-, 1.5.99.8
   l-proline + FAD => H+ + 1-pyrroline-5-carboxylate + FADH2  (mitochondrion)
   Genes: Prodh or Prodh2